De Novo Triacylglycerol Biosynthesis TG(18:1(11Z)/22:0/22:5(7Z,10Z,13Z,16Z,19Z)) (SMP0075086, PW076102)

Organism: Bos taurus
Category: Metabolic

Summary
A triglyceride (TG, triacylglycerol, TAG, or triacylglyceride) is an ester derived from glycerol and three fatty acids. Triglycerides are the main constituents of body fat in humans and other animals, as well as vegetable fat. They are also present in the blood to enable the bidirectional transference of adipose fat and blood glucose from the liver, and are a major component of human skin oils (Wikipedia). De novo biosynthesis of triglycerides is also known as the phosphatidic acid pathway, and it is mainly associated with the liver and adipose tissue. All membrane-localized enzymes are coloured dark green in the image. First, dihydroxyacetone phosphate (or glycerone phosphate) from glycolysis is used by the cytosolic enzyme glycerol-3-phosphate dehydrogenase [NAD(+)] to synthesize sn-glycerol 3-phosphate. Second, the mitochondrial outer membrane enzyme glycerol-3-phosphate acyltransferase esterifies an acyl-group to the sn-1 position of sn-glycerol 3-phosphate to form 1-acyl-sn-glycerol 3-phosphate (lysophosphatidic acid or LPA). The next three steps are localized to the endoplasmic reticulum membrane. The enzyme 1-acyl-sn-glycerol-3-phosphate acyltransferase converts LPA into phosphatidic acid (1,2-diacyl-sn-glycerol 3-phosphate) by esterifying an acyl-group to the sn-2 position of the glycerol backbone. Next, magnesium-dependent phosphatidate phosphatase catalyzes the conversion of phosphatidic acid into diacylglycerol. Last, the enzyme diacylglycerol O-acyltransferase synthesizes triacylglycerol from diacylglycerol and a fatty acyl-CoA.

Proteins
Glycerol-3-phosphate dehydrogenase [NAD(+)], cytoplasmic (GPD1, Q5EA88); Dihydroxyacetone phosphate acyltransferase (GNPAT, A4IF87); Lipin 1 (LPIN1, E1BPE8); Diacylglycerol O-acyltransferase 1 (DGAT1, Q8MK44); 1-acyl-sn-glycerol-3-phosphate acyltransferase alpha (AGPAT1, Q95JH2)

Metabolites
Clupanodonoyl-CoA; Coenzyme A; DG(18:1(11Z)/22:0/0:0); Dihydroxyacetone phosphate; Docosanoyl-CoA; Glycerol 3-phosphate; Hydrogen Ion; LPA(18:1(11Z)/0:0); NAD; NADH; PA(18:1(11Z)/22:0); Phosphate; TG(18:1(11Z)/22:0/22:5(7Z,10Z,13Z,16Z,19Z)); Water; cis-Vaccenoyl-CoA

Reactions
1. NADH + Dihydroxyacetone phosphate + Hydrogen Ion => NAD + Glycerol 3-phosphate; catalyst: Glycerol-3-phosphate dehydrogenase [NAD(+)], cytoplasmic (GPD1)
2. Glycerol 3-phosphate + cis-Vaccenoyl-CoA => Coenzyme A + LPA(18:1(11Z)/0:0); catalyst: Dihydroxyacetone phosphate acyltransferase (GNPAT)
3. Transport: LPA(18:1(11Z)/0:0) [Mitochondrial Outer Membrane] => LPA(18:1(11Z)/0:0) [Endoplasmic Reticulum Membrane]
4. Docosanoyl-CoA + LPA(18:1(11Z)/0:0) => Coenzyme A + PA(18:1(11Z)/22:0); catalyst: 1-acyl-sn-glycerol-3-phosphate acyltransferase alpha (AGPAT1)
5. PA(18:1(11Z)/22:0) + Water => DG(18:1(11Z)/22:0/0:0) + Phosphate; catalyst: Lipin 1 (LPIN1)
6. Clupanodonoyl-CoA + DG(18:1(11Z)/22:0/0:0) => Coenzyme A + TG(18:1(11Z)/22:0/22:5(7Z,10Z,13Z,16Z,19Z)); catalyst: Diacylglycerol O-acyltransferase 1 (DGAT1)

Linked pathways
Glycolysis via Dihydroxyacetone phosphate